AGORA2 Bacillus cereus BAG1X1 3: Valine, leucine, and isoleucine metabolism
Organism: Bacillus cereus BAG1X1 3
46 reactions and 66 genes.

- 2-methylbutanoyl-CoA(4-) + dihydrolipoamide <-> S-(2-Methylbutanoyl)-dihydrolipoamide + CoA in the cytosol. (S)-2-methylbutanoyl-CoA:enzyme N6-(dihydrolipoyl)lysine S-(2-methylbutanoyl)transferase (EC 2.3.1.168), encoded by ICG_RS06990.
- dihydrolipoamide + Isovaleryl-CoA <-> S-(2-Methylbutanoyl)-dihydrolipoamide + CoA in the cytosol. 3-methylbutanoyl-CoA:enzyme N6-(dihydrolipoyl)lysine (EC 2.3.1.168), encoded by ICG_RS06990.
- 2-Methyl-1-hydroxybutyl-TPP + lipoamide <-> S-(2-Methylbutanoyl)-dihydrolipoamide + Thiamine diphosphate in the cytosol. LPAMMBT2 (EC 1.2.4.4), encoded by ICG_RS06985 and ICG_RS06980.
- 3-methyl-2-oxobutanoate + H+ + Thiamine diphosphate -> 2-Methyl-1-hydroxypropyl-TPP + CO2 in the cytosol. Branched-chain alpha-keto acid dehydrogenase, E1 component, beta subunit (EC 1.2.4.4), encoded by ICG_RS06985 and ICG_RS06980.
- 2-Methyl-1-hydroxypropyl-TPP + lipoamide <-> S-(2-Methylpropanoyl)-dihydrolipoamide + Thiamine diphosphate in the cytosol. LPAMMPT (EC 1.2.4.4), encoded by ICG_RS06980 and ICG_RS06985.
- dihydrolipoamide + isobutyryl-CoA(4-) <-> S-(2-Methylpropanoyl)-dihydrolipoamide + CoA in the cytosol. 2-methylpropanoyl-coa[c]:enzyme N6-(dihydrolipoyl)lysine (EC 2.3.1.168), encoded by ICG_RS06990.
- 3-methyl-2-oxopentanoate + H+ + Thiamine diphosphate -> 2-Methyl-1-hydroxybutyl-TPP + CO2 in the cytosol. 3 methyl 2 oxopentanoate decarboxylase (EC 1.2.4.4), encoded by ICG_RS06980 and ICG_RS06985.
- 4-methyl-2-oxopentanoate + H+ + Thiamine diphosphate -> 3-Methyl-1-hydroxybutyl-TPP + CO2 in the cytosol. 4-methyl-2-oxopentanoate decarboxylase (EC 1.2.4.4), encoded by ICG_RS06980 and ICG_RS06985.
- 3-Methyl-1-hydroxybutyl-TPP + lipoamide <-> S-(3-Methylbutanoyl)-dihydrolipoamide + Thiamine diphosphate in the cytosol. LPAMMBT (EC 1.2.4.4), encoded by ICG_RS06980 and ICG_RS06985.
- 2-Oxobutanoate + Hydroxy ethyl Thiamin diphosphate <-> (S)-2-Aceto-2-hydroxybutanoate + Thiamine diphosphate in the cytosol. (S)-2-Aceto-2-hydroxybutanoate pyruvate-lyase (carboxylating) (EC 2.2.1.6), encoded by 1053172.3.3763_8.peg or 1053172.3.3764_6.peg or 1053172.3.4150_7.peg or 1053172.3.4151_6.peg.
- (S)-2-Aceto-2-hydroxybutanoate <-> (R)-3-Hydroxy-3-methyl-2-oxopentanoate in the cytosol. (S)-2-Aceto-2-hydroxybutanoate isomerase (EC 1.1.1.86, 5.4.99.3), encoded by (WP_001151746.1 or WP_000861119.1 or ICG_RS20240 or ICG_RS18390) or (WP_001151746.1 or WP_000861119.1 or ICG_RS20240 or ICG_RS18390).
- (R)-2,3-Dihydroxy-3-methylpentanoate + NADP+ <-> (R)-3-Hydroxy-3-methyl-2-oxopentanoate + H+ + NADPH in the cytosol. (R)-2,3-Dihydroxy-3-methylpentanoate:NADP+ oxidoreductase (EC 1.1.1.86), encoded by (ICG_RS18390 or ICG_RS20240 or WP_001151746.1 or WP_000861119.1) or (WP_001151746.1 or WP_000861119.1 or ICG_RS20240 or ICG_RS18390).
- (S)-2-Aceto-2-hydroxybutanoate + H+ + NADPH <-> (R)-2,3-Dihydroxy-3-methylpentanoate + NADP+ in the cytosol. ketol-acid reductoisomerase (2-Acetolactate) (EC 1.1.1.86), encoded by 1053172.3.3762.peg or 1053172.3.4149.peg.
- (R)-2,3-Dihydroxy-3-methylpentanoate -> 3-methyl-2-oxopentanoate + H2O in the cytosol. Dihydroxy-acid dehydratase (2,3-dihydroxy-3-methylpentanoate) (EC 4.2.1.9), encoded by 1053172.3.3761.peg.
- 2-Oxoglutarate + L-isoleucine <-> 3-methyl-2-oxopentanoate + L-glutamate in the cytosol. Isoleucine Transaminase (EC 2.6.1.42), encoded by 1053172.3.3765_18.peg or 1053172.3.4152_18.peg.
- 2-Oxoglutarate + L-leucine <-> 4-methyl-2-oxopentanoate + L-glutamate in the cytosol. Leucine Transaminase (EC 2.6.1.42, 2.6.1.6, 2.6.1.67), encoded by 1053172.3.3765_18.peg or 1053172.3.4152_18.peg.
- 2-Oxoglutarate + L-valine <-> 3-methyl-2-oxobutanoate + L-glutamate in the cytosol. Valine Transaminase (EC 2.6.1.42, 2.6.1.6), encoded by 1053172.3.3765_18.peg or 1053172.3.4152_18.peg.
- 3-Carboxy-3-hydroxy-4-methylpentanoate + CoA + H+ <-> 3-methyl-2-oxobutanoate + Acetyl-CoA + H2O in the cytosol. 3-methyl-2-oxobutanoate synthase (EC 2.3.3.13, 4.1.3.12), encoded by 1053172.3.4148.peg or 1053172.3.5871.peg.
- H2O + NAD+ + L-valine <-> 3-methyl-2-oxobutanoate + H+ + NADH + Ammonium in the cytosol. Valine dehydrogenase (NAD+) (EC 1.4.1.23), encoded by 1053172.3.1392.peg.
- H+ + Pyruvate + Thiamine diphosphate -> CO2 + Hydroxy ethyl Thiamin diphosphate in the cytosol. pyruvatethiamin diphosphate acetaldehydetransferase (EC 2.2.1.6), encoded by ICG_RS14930 or ((ICG_RS20250 or ICG_RS18400) and (ICG_RS20245 or ICG_RS18395 or WP_000822951.1)) or ICG_RS22905 or (ICG_RS07945 and ICG_RS07940) or (WP_000392594.1 or WP_000103526.1 or WP_000095872.1) or ICG_RS14930.
- (S)-2-Acetolactate + Thiamine diphosphate <-> Hydroxy ethyl Thiamin diphosphate + Pyruvate in the cytosol. 2-Acetolactate pyruvate-lyase (carboxylating) (EC 2.2.1.6), encoded by 1053172.3.3763_8.peg or 1053172.3.3764_6.peg or 1053172.3.4150_7.peg or 1053172.3.4151_6.peg.
- H+ + 2 Pyruvate -> (S)-2-Acetolactate + CO2 in the cytosol. acetolactate synthase (EC 2.2.1.6), encoded by WP_000103526.1 or WP_000392594.1 or WP_000095872.1.
- (S)-2-Acetolactate <-> 2-Oxo-3-hydroxyisovalerate in the cytosol. (S)-2-Acetolactate isomerase (EC 5.4.99.3, 1.1.1.86), encoded by 1053172.3.3762.peg or 1053172.3.4149.peg.
- (R)-2,3-Dihydroxy-3-methylbutanoate + NADP+ <-> 2-Oxo-3-hydroxyisovalerate + H+ + NADPH in the cytosol. ketol-acid reductoisomerase (2,3-dihydroxy-3-methylbutanoate) (EC 1.1.1.86), encoded by 1053172.3.3762.peg or 1053172.3.4149.peg.
- (R)-2,3-Dihydroxy-3-methylbutanoate + NADP+ <-> (S)-2-Acetolactate + H+ + NADPH in the cytosol. ketol-acid reductoisomerase (2,3-dihydroxy-3-methylbutanoate) (EC 1.1.1.86), encoded by 1053172.3.3762.peg or 1053172.3.4149.peg.
- S-Acetyldihydrolipoamide + Thiamine diphosphate -> Hydroxy ethyl Thiamin diphosphate + lipoamide in the cytosol. Lipoamide synthase (EC 1.2.4.1), encoded by ICG_RS07940 and ICG_RS07945.
- (S)-3-Hydroxyisobutyryl-CoA + H2O -> 3-hydroxy-2-methylpropanoate + CoA + H+ in the cytosol. 3-hydroxyisobutyryl-CoA hydrolase (EC 3.1.2.4), encoded by (WP_000134897.1 or ICG_RS16185) or (ICG_RS16185 or WP_000134897.1).
- 3-hydroxy-2-methylpropanoate + NAD+ -> 2-methyl-3-oxopropanoate + H+ + NADH in the cytosol. 3 hydroxyisobutyrate dehydrogenase (EC 1.1.1.31), encoded by (WP_000719405.1 or ICG_RS16200) or (ICG_RS02765 or WP_000486357.1) or (ICG_RS16200 or WP_000719405.1).
- 2-methyl-3-oxopropanoate + CoA + NAD+ -> CO2 + NADH + Propanoyl-CoA in the cytosol. methylmalonate-semialdehyde dehydrogenase (EC 1.2.1.27), encoded by (ICG_RS10930 or ICG_RS27725) or ICG_RS16195.
- 2 2-methylbutanoyl-CoA(4-) + O2 -> 2 2-methylcrotonoyl-CoA(4-) + 2 H2O in the cytosol. (S)-2-methylbutanoyl-CoA:oxygen 2,3-oxidoreductase (EC 1.3.8.1), encoded by ICG_RS01095 or ICG_RS12600 or ICG_RS16205 or ICG_RS02775 or ICG_RS01090.
- FAD + Isovaleryl-CoA <-> 3-methylbut-2-enoyl-CoA(4-) + FADH2 in the cytosol. 3-Methylbutanoyl-CoA:(acceptor) 2,3-oxidoreductase (EC 1.3.8.4), encoded by ICG_RS15350.
- 3-methylbut-2-enoyl-CoA(4-) + ATP + Bicarbonate <-> trans-3-methylglutaconyl-CoA(5-) + ADP + H+ + phosphate in the cytosol. Methylcrotonyl-CoA carboxylase (EC 6.4.1.4), encoded by ICG_RS15325 and ICG_RS15345.
- Hydroxymethylglutaryl-CoA <-> trans-3-methylglutaconyl-CoA(5-) + H2O in the cytosol. (S)-3-Hydroxy-3-methylglutaryl-CoA hydro-lyase (EC 4.2.1.18), encoded by ICG_RS15330 or ICG_RS15330.
- 2 isobutyryl-CoA(4-) + O2 -> 2 2-Methylprop-2-enoyl-CoA + 2 H2O in the cytosol. acyl-CoA dehydrogenase (Isobutiryl-CoA) (EC 1.3.8.1), encoded by ICG_RS12600 or ICG_RS01095 or ICG_RS01090 or ICG_RS02775 or ICG_RS16205.
- L-leucine <-> (3R)-beta-Leucine in the cytosol. (2S)-alpha-Leucine 2,3-aminomutase, encoded by WP_001003908.1 or WP_000616732.1 or ICG_RS03515.
- (R)-2,3-Dihydroxy-3-methylbutanoate -> 3-methyl-2-oxobutanoate + H2O in the cytosol. dihydroxy-acid dehydratase (2,3-dihydroxy-3-methylbutanoate) (EC 4.2.1.9), encoded by 1053172.3.3761.peg.
- D-erythro-3-Methylmalate + NAD+ -> 2-Oxobutanoate + CO2 + NADH in the cytosol. (2R,3S)-3-methylmalate:NAD+ oxidoreductase, encoded by 1053172.3.4147.peg.
- 3-Carboxy-2-hydroxy-4-methylpentanoate + NAD+ <-> 3-Carboxy-4-methyl-2-oxopentanoate + H+ + NADH in the cytosol. 3-isopropylmalate dehydrogenase (EC 1.1.1.85), encoded by 1053172.3.4147.peg.
- 3-Carboxy-4-methyl-2-oxopentanoate + H+ -> 4-methyl-2-oxopentanoate + CO2 in the cytosol. 2-Oxo-4-methyl-3-carboxypentanoate decarboxylation (EC 1.1.1.85), no gene assigned.
- 3-Carboxy-2-hydroxy-4-methylpentanoate <-> 2-Isopropylmaleate + H2O in the cytosol. 3-isopropylmalate dehydratase (EC 4.2.1.33), encoded by 1053172.3.4145_16.peg or 1053172.3.4146_15.peg.
- 2-Isopropylmaleate + H2O <-> 3-Carboxy-3-hydroxy-4-methylpentanoate in the cytosol. 2-isopropylmalate hydratase (EC 4.2.1.33), encoded by 1053172.3.4145_16.peg or 1053172.3.4146_15.peg.
- H2O + L-leucine + NAD+ -> 4-methyl-2-oxopentanoate + H+ + NADH + Ammonium in the cytosol. L-leucine:NAD+ oxidoreductase(deaminating) irreversible, encoded by 1053172.3.1392.peg.
- H2O + L-isoleucine + NAD+ -> 3-methyl-2-oxopentanoate + H+ + NADH + Ammonium in the cytosol. ile-L[c]:nad[c]+ oxidoreductase(deaminating) irreversible, encoded by 1053172.3.1392.peg.
- 2-methylacetoacetyl-CoA(4-) + CoA -> Acetyl-CoA + Propanoyl-CoA in the cytosol. 2-Methylacetyl-CoA thiolase (EC 2.3.1.16), encoded by ICG_RS01080 or (ICG_RS07675 or ICG_RS10200 or ICG_RS02770).
- L-erythro-3-Methylmalyl-CoA <-> H2O + H+ + Mesaconyl-CoA in the cytosol. (2R,3S)-2-methylmalyl-CoA hydro-lyase (2-methylfumaryl-CoA-forming), encoded by ICG_RS05260 or WP_000776362.1 or WP_000914188.1 or WP_002088868.1 or WP_000454184.1 or WP_000428757.1 or WP_000025016.1.
- CoA + 3-oxopropanoate + NAD+ -> Acetyl-CoA + CO2 + NADH in the cytosol. methylmalonate-semialdehyde dehydrogenase (malonic semialdehyde) (EC 1.2.1.27), encoded by (ICG_RS27725 or ICG_RS10930) or ICG_RS16195.

Genes: ICG_RS18390, ICG_RS20240, WP_001151746.1, WP_000861119.1, ICG_RS06990, WP_000134897.1, ICG_RS16185, ICG_RS06985, ICG_RS06980, 1053172.3.4148.peg, 1053172.3.5871.peg, 1053172.3.3763_8.peg, 1053172.3.3764_6.peg, 1053172.3.4150_7.peg, 1053172.3.4151_6.peg, WP_000103526.1, WP_000392594.1, WP_000095872.1, ICG_RS14930, ICG_RS20250, ICG_RS18400, ICG_RS20245, ICG_RS18395, WP_000822951.1, ICG_RS22905, ICG_RS07945, ICG_RS07940, ICG_RS01095, ICG_RS12600, ICG_RS16205, ICG_RS02775, ICG_RS01090, ICG_RS15350, 1053172.3.3762.peg, 1053172.3.4149.peg, WP_001003908.1, WP_000616732.1, ICG_RS03515, 1053172.3.3761.peg, WP_000719405.1, ICG_RS16200, ICG_RS02765, WP_000486357.1, 1053172.3.3765_18.peg, 1053172.3.4152_18.peg, 1053172.3.4147.peg, 1053172.3.4145_16.peg, 1053172.3.4146_15.peg, 1053172.3.1392.peg, ICG_RS01080, ICG_RS07675, ICG_RS10200, ICG_RS02770, ICG_RS15325, ICG_RS15345, ICG_RS15330, ICG_RS05260, WP_000776362.1, WP_000914188.1, WP_002088868.1, WP_000454184.1, WP_000428757.1, WP_000025016.1, ICG_RS10930, ICG_RS27725, ICG_RS16195